SRR9222366.asm1 (Gibbons-Lab/2021_microbiome_course_data): Phosphonate and phosphate metabolism
Organism: an organism or community that the file does not name
3 reactions and 4 genes.
The model file names no subsystems; reactions are grouped by the subsystem or pathway that their identifiers have in BiGG, VMH, KEGG or MetaCyc, so a group may be only a fragment of its pathway.

reaction | equation | compartment | EC | gene rule | PMID
PHHL2 | Phosphonoacetaldehyde + H2O + H+ + Nicotinamide adenine dinucleotide → Nicotinamide adenine dinucleotide - reduced + Phosphonoacetate | cytosol | - | k79_388_2 | -
PHHL | H2O + Phosphonoacetate ⇌ Acetate + 3 H+ + Phosphate | cytosol | - | k79_2896_1 | -
PHNO | H2O + Nicotinamide adenine dinucleotide + Phosphonate ⇌ 3 H+ + Nicotinamide adenine dinucleotide - reduced + Phosphate | cytosol | - | k79_5761_20 or k79_5761_21 | -